One subsystem of Lactobacillus kimchicus JCM 15530 (Tjmoutinho/Lactobacillus), a genome-scale metabolic model of Secundilactobacillus kimchicus JCM 15530: 46 reactions and 72 genes.
The model file names no subsystems; reactions are grouped by the subsystem or pathway that their identifiers have in BiGG, VMH, KEGG or MetaCyc, so a group may be only a fragment of its pathway.

reaction | equation | compartment | EC | gene rule | PMID
ATP:CMP phosphotransferase | ATP + CMP + H+ ⇌ ADP + CDP | cytosol | 2.7.4.14, 2.7.4.25 | 1302272_._4_._peg_._852 | -
2'-Deoxycytidine diphosphate:oxidized-thioredoxin 2'-oxidoreductase | CDP + trdrd → H2O + dCDP + trdox | cytosol | 1.17.4.1 | (1302272_._4_._peg_._2441 or 1302272_._4_._peg_._2442) and (1302272_._4_._peg_._2443 or 1302272_._4_._peg_._2444 or 1302272_._4_._peg_._2445 or 1302272_._4_._peg_._2446 or 1302272_._4_._peg_._2447) and 1302272_._4_._peg_._4118 | -
ATP:dCDP phosphotransferase | ATP + dCDP ⇌ ADP + dCTP | cytosol | 2.7.4.6 | 1302272_._4_._peg_._2056 | -
ATP:dCMP phosphotransferase | ATP + H+ + dCMP ⇌ ADP + dCDP | cytosol | 2.7.4.14, 2.7.4.25 | 1302272_._4_._peg_._852 | -
NADPH:oxidized-thioredoxin oxidoreductase | NADPH + H+ + trdox ⇌ NADP + trdrd | cytosol | 1.6.4.5, 1.8.1.9 | 1302272_._4_._peg_._2522 or 1302272_._4_._peg_._342 or 1302272_._4_._peg_._343 | -
2'-Deoxyuridine 5'-triphosphate:oxydized-thioredoxin 2'-oxidoreductase | CTP + trdrd → H2O + dCTP + trdox | cytosol | 1.17.4.2 | 1302272_._4_._peg_._2107 or 1302272_._4_._peg_._2108 or 1302272_._4_._peg_._2109 or 1302272_._4_._peg_._2110 | -
2'-Deoxyuridine 5'-triphosphate:oxydized-thioredoxin 2'-oxidoreductase | UTP + trdrd → H2O + dUTP + trdox | cytosol | 1.17.4.2 | 1302272_._4_._peg_._2107 or 1302272_._4_._peg_._2108 or 1302272_._4_._peg_._2109 or 1302272_._4_._peg_._2110 | -
ATP:dUDP phosphotransferase | ATP + dUDP ⇌ ADP + dUTP | cytosol | 2.7.4.6 | 1302272_._4_._peg_._2056 | -
dUTP nucleotidohydrolase | H2O + dUTP → PPi + 2 H+ + dUMP | cytosol | 3.6.1.19, 3.6.1.23 | 1302272_._4_._peg_._2419 or 1302272_._4_._peg_._2420 | -
ATP:deoxyuridine 5'-phosphotransferase | ATP + Deoxyuridine ⇌ ADP + H+ + dUMP | cytosol | 2.7.1.21 | 1302272_._4_._peg_._3487 or 1302272_._4_._peg_._3488 | -
ATP:dUMP phosphotransferase | ATP + H+ + dUMP ⇌ ADP + dUDP | cytosol | 2.7.4.4, 2.7.4.9 | 1302272_._4_._peg_._2298 or 1302272_._4_._peg_._2299 | -
5,10-Methylenetetrahydrofolate:dUMP C-methyltransferase | 5-10-Methylenetetrahydrofolate + dUMP → dTMP + Dihydrofolate | cytosol | 2.1.1.45 | 1302272_._4_._peg_._835 or 1302272_._4_._peg_._836 | -
ATP:thymidine 5'-phosphotransferase | ATP + Thymidine ⇌ ADP + H+ + dTMP | cytosol | 2.7.1.21 | 1302272_._4_._peg_._3487 or 1302272_._4_._peg_._3488 | -
ATP:dTMP phosphotransferase | ATP + H+ + dTMP ⇌ ADP + dTDP | cytosol | 2.7.4.12, 2.7.4.13, 2.7.4.9 | 1302272_._4_._peg_._2458 or 1302272_._4_._peg_._2459 or 1302272_._4_._peg_._2460 | -
ATP:dTDP phosphotransferase | ATP + dTDP ⇌ ADP + TTP | cytosol | 2.7.4.6 | 1302272_._4_._peg_._2056 | -
2'-Deoxyuridine 5'-diphosphate:oxidized-thioredoxin 2'-oxidoreductase | UDP + trdrd → H2O + dUDP + trdox | cytosol | 1.17.4.1 | (1302272_._4_._peg_._2441 or 1302272_._4_._peg_._2442) and (1302272_._4_._peg_._2443 or 1302272_._4_._peg_._2444 or 1302272_._4_._peg_._2445 or 1302272_._4_._peg_._2446 or 1302272_._4_._peg_._2447) and 1302272_._4_._peg_._4118 | -
ATP:CDP phosphotransferase | ATP + CDP ⇌ ADP + CTP | cytosol | 2.7.4.6 | 1302272_._4_._peg_._2056 | -
UTP:ammonia ligase(ADP-forming) | ATP + NH3 + UTP ⇌ ADP + Phosphate + CTP + 2 H+ | cytosol | 6.3.4.2 | (1302272_._4_._peg_._3788 or 1302272_._4_._peg_._3789 or 1302272_._4_._peg_._3790) or (1302272_._4_._peg_._1045 or 1302272_._4_._peg_._1046) | -
dCMP aminohydrolase | H2O + H+ + dCMP → NH3 + dUMP | cytosol | 3.5.4.12 | 1302272_._4_._peg_._1068 | -
(S)-Dihydroorotate amidohydrolase | H2O + S-Dihydroorotate ⇌ H+ + N-Carbamoyl-L-aspartate | cytosol | 3.5.2.3 | 1302272_._4_._peg_._256 | -
ITP:cytidine 5'-phosphotransferase | ITP + Cytidine ⇌ CMP + H+ + IDP | cytosol | 2.7.1.48 | 1302272_._4_._peg_._852 | -
ITP:uridine 5'-phosphotransferase | ITP + Uridine ⇌ H+ + IDP + UMP | cytosol | 2.7.1.48 | 1302272_._4_._peg_._2245 | -
GTP:uridine 5'-phosphotransferase | GTP + Uridine ⇌ GDP + H+ + UMP | cytosol | 2.7.1.48 | 1302272_._4_._peg_._2245 | -
ATP:UMP phosphotransferase | ATP + H+ + UMP ⇌ ADP + UDP | cytosol | 2.7.4.14, 2.7.4.22, 2.7.4.4 | 1302272_._4_._peg_._646 or (1302272_._4_._peg_._2298 or 1302272_._4_._peg_._2299) | -
ATP:uridine 5'-phosphotransferase | ATP + Uridine ⇌ ADP + H+ + UMP | cytosol | 2.7.1.48 | 1302272_._4_._peg_._2245 | -
GTP:cytidine 5'-phosphotransferase | GTP + Cytidine ⇌ GDP + CMP + H+ | cytosol | 2.7.1.-, 2.7.1.48 | 1302272_._4_._peg_._2245 | -
2',3'-Cyclic CMP 3'-nucleotidohydrolase | H2O + 2',3'-Cyclic CMP → H+ + 3'-CMP | cytosol | 3.1.4.16 | 1302272_._4_._peg_._4197 | -
2',3'-Cyclic UMP 3'-nucleotidohydrolase | H2O + 2',3'-Cyclic UMP → H+ + 3'-UMP | cytosol | 3.1.4.16 | 1302272_._4_._peg_._4197 | -
5-Methylcytosine aminohydrolase | H2O + H+ + 5-Methylcytosine → NH3 + Thymine | cytosol | 3.5.4.1 | 1302272_._4_._peg_._155 or 1302272_._4_._peg_._156 | -
hydrogen-carbonate:L-glutamine amido-ligase (ADP-forming, carbamate-phosphorylating) | H2O + 2 ATP + L-Glutamine + H2CO3 → 2 ADP + Phosphate + L-Glutamate + 2 H+ + Carbamoylphosphate | cytosol | 6.3.5.5 | (1302272_._4_._peg_._788 or 1302272_._4_._peg_._790 or 1302272_._4_._peg_._791 or 1302272_._4_._peg_._91) and (1302272_._4_._peg_._792 or 1302272_._4_._peg_._88 or 1302272_._4_._peg_._89 or 1302272_._4_._peg_._90) | -
Carbamoyl-phosphate:L-aspartate carbamoyltransferase | L-Aspartate + Carbamoylphosphate → Phosphate + H+ + N-Carbamoyl-L-aspartate | cytosol | 2.1.3.2 | (1302272_._4_._peg_._254 or 1302272_._4_._peg_._255) or 1302272_._4_._peg_._1705 | -
ATP:cytidine 5'-phosphotransferase | ATP + Cytidine ⇌ ADP + CMP + H+ | cytosol | 2.7.1.-, 2.7.1.213, 2.7.1.48 | 1302272_._4_._peg_._2245 | -
Deoxycytidine aminohydrolase | H2O + H+ + Deoxycytidine → NH3 + Deoxyuridine | cytosol | 3.5.4.14, 3.5.4.5 | 1302272_._4_._peg_._2286 | -
deoxyuridine:orthophosphate 2-deoxy-D-ribosyltransferase | Phosphate + Deoxyuridine ⇌ Uracil + deoxyribose-1-phosphate | cytosol | 2.4.2.1, 2.4.2.23, 2.4.2.3 | (1302272_._4_._peg_._3966 or 1302272_._4_._peg_._3967 or 1302272_._4_._peg_._3968) or (1302272_._4_._peg_._3971 or 1302272_._4_._peg_._3972 or 1302272_._4_._peg_._3973) | -
uracil hydro-lyase (adding D-ribose 5-phosphate;pseudouridine-5'-phosphate-forming) | Uracil + ribose-5-phosphate → H2O + Pseudouridine 5'-phosphate | cytosol | 3.2.-.-, 4.2.1.70 | (1302272_._4_._peg_._858 or 1302272_._4_._peg_._859) and 1302272_._4_._peg_._784 | -
UMP:diphosphate phospho-alpha-D-ribosyltransferase | Uracil + PRPP → PPi + H+ + UMP | cytosol | 2.4.2.9 | (1302272_._4_._peg_._3500 or 1302272_._4_._peg_._3501) and (1302272_._4_._peg_._786 or 1302272_._4_._peg_._787) | -
Uridine:phosphate alpha-D-ribosyltransferase | Phosphate + Uridine ⇌ Uracil + Ribose 1-phosphate | cytosol | 2.4.2.2, 2.4.2.3 | 1302272_._4_._peg_._3971 or 1302272_._4_._peg_._3972 or 1302272_._4_._peg_._3973 | -
Cytidine:orthophosphate alpha-D-ribosyltransferase | Phosphate + Cytidine ⇌ Cytosine + Ribose 1-phosphate | cytosol | 2.4.2.2 | 1302272_._4_._peg_._3971 or 1302272_._4_._peg_._3972 or 1302272_._4_._peg_._3973 | -
Cytosine aminohydrolase | H2O + H+ + Cytosine → NH3 + Uracil | cytosol | 3.5.4.1 | 1302272_._4_._peg_._155 or 1302272_._4_._peg_._156 | -
(S)-dihydroorotate:fumarate oxidoreductase | O2 + S-Dihydroorotate → H2O2 + Orotate | cytosol | 1.3.3.1, 1.3.98.1 | 1302272_._4_._peg_._574 or 1302272_._4_._peg_._575 | -
Orotidine-5'-phosphate:diphosphate phospho-alpha-D-ribosyl-transferase | PRPP + Orotate → PPi + H+ + Orotidylic acid | cytosol | 2.4.2.10 | 1302272_._4_._peg_._334 or (1302272_._4_._peg_._2000 or 1302272_._4_._peg_._2001 or 1302272_._4_._peg_._2002) | -
orotidine-5'-phosphate carboxy-lyase (UMP-forming) | H+ + Orotidylic acid → CO2 + UMP | cytosol | 4.1.1.23 | 1302272_._4_._peg_._333 | -
Cytidine aminohydrolase | H2O + H+ + Cytidine → NH3 + Uridine | cytosol | 3.5.4.5 | 1302272_._4_._peg_._2286 | -
ATP:UDP phosphotransferase | ATP + UDP ⇌ ADP + UTP | cytosol | 2.7.4.6 | 1302272_._4_._peg_._2056 | -
UTP:L-glutamine amido-ligase (ADP-forming) | H2O + ATP + L-Glutamine + UTP → ADP + Phosphate + L-Glutamate + CTP + 2 H+ | cytosol | 6.3.4.2 | (1302272_._4_._peg_._3788 or 1302272_._4_._peg_._3789 or 1302272_._4_._peg_._3790) or (1302272_._4_._peg_._1045 or 1302272_._4_._peg_._1046) | -
UTP:cytidine 5'-phosphotransferase | UTP + Cytidine ⇌ UDP + CMP + H+ | cytosol | 2.7.1.48 | 1302272_._4_._peg_._2245 | -

Genes: 1302272_._4_._peg_._852, 1302272_._4_._peg_._2056, 1302272_._4_._peg_._2107, 1302272_._4_._peg_._2108, 1302272_._4_._peg_._2109, 1302272_._4_._peg_._2110, 1302272_._4_._peg_._333, 1302272_._4_._peg_._155, 1302272_._4_._peg_._156, 1302272_._4_._peg_._1068, 1302272_._4_._peg_._334, 1302272_._4_._peg_._2000, 1302272_._4_._peg_._2001, 1302272_._4_._peg_._2002, 1302272_._4_._peg_._256, 1302272_._4_._peg_._2245, 1302272_._4_._peg_._4197, 1302272_._4_._peg_._3487, 1302272_._4_._peg_._3488, 1302272_._4_._peg_._858, 1302272_._4_._peg_._859, 1302272_._4_._peg_._784, 1302272_._4_._peg_._3500, 1302272_._4_._peg_._3501, 1302272_._4_._peg_._786, 1302272_._4_._peg_._787, 1302272_._4_._peg_._3788, 1302272_._4_._peg_._3789, 1302272_._4_._peg_._3790, 1302272_._4_._peg_._1045, 1302272_._4_._peg_._1046, 1302272_._4_._peg_._254, 1302272_._4_._peg_._255, 1302272_._4_._peg_._1705, 1302272_._4_._peg_._788, 1302272_._4_._peg_._790, 1302272_._4_._peg_._791, 1302272_._4_._peg_._91, 1302272_._4_._peg_._792, 1302272_._4_._peg_._88, 1302272_._4_._peg_._89, 1302272_._4_._peg_._90, 1302272_._4_._peg_._3971, 1302272_._4_._peg_._3972, 1302272_._4_._peg_._3973, 1302272_._4_._peg_._2298, 1302272_._4_._peg_._2299, 1302272_._4_._peg_._2286, 1302272_._4_._peg_._574, 1302272_._4_._peg_._575, 1302272_._4_._peg_._2441, 1302272_._4_._peg_._2442, 1302272_._4_._peg_._2443, 1302272_._4_._peg_._2444, 1302272_._4_._peg_._2445, 1302272_._4_._peg_._2446, 1302272_._4_._peg_._2447, 1302272_._4_._peg_._4118, 1302272_._4_._peg_._646, 1302272_._4_._peg_._3966, 1302272_._4_._peg_._3967, 1302272_._4_._peg_._3968, 1302272_._4_._peg_._2419, 1302272_._4_._peg_._2420, 1302272_._4_._peg_._2458, 1302272_._4_._peg_._2459, 1302272_._4_._peg_._2460, 1302272_._4_._peg_._2522, 1302272_._4_._peg_._342, 1302272_._4_._peg_._343, 1302272_._4_._peg_._835, 1302272_._4_._peg_._836

Subsystem: Pyrimidine metabolism